Histidine metabolism - Fusobacterium vincentii 3_1_27
KEGG pathway fnt00340
Organism: Fusobacterium vincentii 3_1_27 (Prokaryotes > Bacteria > Fusobacteriota > Fusobacterium)
Projected from a reference pathway through KEGG orthologs, so not all of it need apply to this organism.
Only part of this genome's gene assignments is listed here.
Class: Metabolism > Amino acid metabolism

Histidine degradation, histidine => N-formiminoglutamate => glutamate (module M00045, complete in this genome)
(1) L-Histidine => Urocanate. L-Histidine <=> Urocanate + Ammonia (R01168, EC 4.3.1.3). Catalysed by histidine ammonia-lyase: HMPREF0405_00981.
(2) Urocanate => 4-Imidazolone-5-propanoate. 4-Imidazolone-5-propanoate <=> Urocanate + H2O (R02914, EC 4.2.1.49). Catalysed by urocanate hydratase: HMPREF0405_00980.
(3) 4-Imidazolone-5-propanoate => N-Formimino-L-glutamate. 4-Imidazolone-5-propanoate + H2O <=> N-Formimino-L-glutamate (R02288, EC 3.5.2.7). Catalysed by imidazolonepropionase: HMPREF0405_01031.
(4) N-Formimino-L-glutamate => N-Formyl-L-glutamate. Reaction R02286.
(5) N-Formyl-L-glutamate => L-Glutamate. Reaction R00525.
  Alternative to steps 4-5: N-Formimino-L-glutamate => L-Glutamate. N-Formimino-L-glutamate + H2O <=> L-Glutamate + Formamide (R02285, EC 3.5.3.8). Catalysed by formiminoglutamase: HMPREF0405_01116. Alternatively: 5-Formiminotetrahydrofolate + L-Glutamate <=> Tetrahydrofolate + N-Formimino-L-glutamate (R02287, EC 2.1.2.5). Catalysed by glutamate formiminotransferase / 5-formyltetrahydrofolate cyclo-ligase: HMPREF0405_01030.

Further reactions
  Imidazole-4-acetaldehyde => Imidazole-4-acetate. Imidazole-4-acetaldehyde + NAD+ + H2O <=> Imidazole-4-acetate + NADH + H+ (R04065, EC 1.2.1.3). Catalysed by aldehyde dehydrogenase (NAD+): HMPREF0405_01251.

Modules complete in this genome
  Histidine degradation, histidine => N-formiminoglutamate => glutamate (M00045)
